Lactobacillus oris DSM 4864 (Tjmoutinho/Lactobacillus): One carbon pool by folate
Organism: Limosilactobacillus oris DSM 4864
11 reactions and 8 genes.
The model file names no subsystems; reactions are grouped by the subsystem or pathway that their identifiers have in BiGG, VMH, KEGG or MetaCyc, so a group may be only a fragment of its pathway.

reaction | equation | compartment | EC | gene rule | PMID
5-methyltetrahydrofolate:NADP+ oxidoreductase | NADP + 5-Methyltetrahydrofolate ⇌ NADPH + H+ + 5-10-Methylenetetrahydrofolate | cytosol | 1.5.1.20 | 1423779_._3_._peg_._1556 | -
5,10-methylenetetrahydrofolate:NADP+ oxidoreductase | NADP + 5-10-Methylenetetrahydrofolate ⇌ NADPH + 5-10-Methenyltetrahydrofolate | cytosol | 1.5.1.5 | (1423779_._3_._peg_._1557 or 1423779_._3_._peg_._1640) and (1423779_._3_._peg_._1557 or 1423779_._3_._peg_._1640) | -
5,10-Methenyltetrahydrofolate 5-hydrolase(decyclizing) | H2O + 5-10-Methenyltetrahydrofolate ⇌ H+ + 10-Formyltetrahydrofolate | cytosol | 3.5.4.9 | 1423779_._3_._peg_._1766 or ((1423779_._3_._peg_._1557 or 1423779_._3_._peg_._1640) and (1423779_._3_._peg_._1557 or 1423779_._3_._peg_._1640)) | -
Formate:tetrahydrofolate ligase (ADP-forming) | ATP + Formate + Tetrahydrofolate ⇌ ADP + Phosphate + 10-Formyltetrahydrofolate | cytosol | 6.3.4.3 | 1423779_._3_._peg_._1766 | -
rxn03005 | 2 H+ + Tetrahydrofolate + N-Formyl-GAR ⇌ H2O + 5-10-Methenyltetrahydrofolate + GAR | cytosol | 2.1.2.2 | 1423779_._3_._peg_._1786 | -
S-Aminomethyldihydrolipoylprotein:(6S)-tetrahydrofolate aminomethyltransferase (ammonia-forming) | H2O + 5-10-Methenyltetrahydrofolate ⇌ H+ + 5-Formyltetrahydrofolate | cytosol | 2.1.2.10 | 1423779_._3_._peg_._1786 | -
5-Formyltetrahydrofolate:L-glutamate N-formiminotransferase | L-Glutamate + 5-Formyltetrahydrofolate ⇌ H+ + Tetrahydrofolate + N-Formyl-L-glutamate | cytosol | 2.1.2.5 | 1423779_._3_._peg_._1652 | -
5,6,7,8-Tetrahydrofolate:NADP+ oxidoreductase | NADP + Tetrahydrofolate ⇌ NADPH + H+ + Dihydrofolate | cytosol | 1.5.1.3 | 1423779_._3_._peg_._240 | -
Dihydrofolate:NADP+ oxidoreductase | NADP + Dihydrofolate ⇌ NADPH + H+ + Folate | cytosol | 1.5.1.3 | 1423779_._3_._peg_._240 | -
5-Formyltetrahydrofolate cyclo-ligase (ADP-forming) | ATP + 5-Formyltetrahydrofolate → ADP + Phosphate + 5-10-Methenyltetrahydrofolate | cytosol | 6.3.3.2 | 1423779_._3_._peg_._1001 | -
5-methyltetrahydrofolate:NAD+ oxidoreductase | NAD + 5-Methyltetrahydrofolate ⇌ NADH + H+ + 5-10-Methylenetetrahydrofolate | cytosol | 1.5.1.20 | 1423779_._3_._peg_._1556 | -